One subsystem of EMBL GEMs Roseburia intestinalis L1 82, a genome-scale metabolic model of Roseburia intestinalis L1 82: 21 reactions and 19 genes.
The model file names no subsystems; reactions are grouped by the subsystem or pathway that their identifiers have in BiGG, VMH, KEGG or MetaCyc, so a group may be only a fragment of its pathway.

- L-Aspartate + GTP + IMP -> N6-(1,2-Dicarboxyethyl)-AMP + GDP + 2 H+ + Phosphate in the cytosol. Adenylosuccinate synthase (EC 6.3.4.4), encoded by WP_006856151.1.
- N6-(1,2-Dicarboxyethyl)-AMP <-> AMP + Fumarate in the cytosol. Adenylsuccinate lyase (EC 4.3.2.2), encoded by WP_015561450.1.
- (S)-2-[5-Amino-1-(5-phospho-D-ribosyl)imidazole-4-carboxamido]succinate <-> 5-Amino-1-(5-Phospho-D-ribosyl)imidazole-4-carboxamide + Fumarate in the cytosol. Adenylosuccinate lyase (EC 4.3.2.2), encoded by WP_015561450.1.
- 10-Formyltetrahydrofolate + 5-Amino-1-(5-Phospho-D-ribosyl)imidazole-4-carboxamide <-> 5-Formamido-1-(5-phospho-D-ribosyl)imidazole-4-carboxamide + 5,6,7,8-Tetrahydrofolate in the cytosol. Phosphoribosylaminoimidazolecarboxamide formyltransferase (EC 2.1.2.3), encoded by WP_006858550.1.
- H2O + IMP <-> 5-Formamido-1-(5-phospho-D-ribosyl)imidazole-4-carboxamide in the cytosol. IMP cyclohydrolase (EC 3.5.4.10), encoded by WP_006858550.1.
- 10-Formyltetrahydrofolate + N1-(5-Phospho-D-ribosyl)glycinamide <-> N2-Formyl-N1-(5-phospho-D-ribosyl)glycinamide + H+ + 5,6,7,8-Tetrahydrofolate in the cytosol. Phosphoribosylglycinamide formyltransferase (EC 2.1.2.2), encoded by WP_006855640.1.
- ATP + N2-Formyl-N1-(5-phospho-D-ribosyl)glycinamide + L-Glutamine + H2O -> ADP + 2-(Formamido)-N1-(5-phospho-D-ribosyl)acetamidine + L-Glutamate + H+ + Phosphate in the cytosol. Phosphoribosylformylglycinamidine synthase (EC 6.3.5.3), encoded by WP_006858156.1.
- ATP + 2-(Formamido)-N1-(5-phospho-D-ribosyl)acetamidine -> ADP + 5-amino-1-(5-phospho-D-ribosyl)imidazole + 2 H+ + Phosphate in the cytosol. Phosphoribosylaminoimidazole synthase (EC 6.3.3.1), no gene assigned.
- 5-amino-1-(5-phospho-D-ribosyl)imidazole + ATP + Bicarbonate -> 5-phosphoribosyl-5-carboxyaminoimidazole + ADP + H+ + Phosphate in the cytosol. Phosphoribosylaminoimidazole carboxylase (EC 6.3.4.18), encoded by WP_015520509.1.
- 5-amino-1-(5-phospho-D-ribosyl)imidazole-4-carboxylate <-> 5-phosphoribosyl-5-carboxyaminoimidazole in the cytosol. Phosphoribosylaminoimidazole carboxylase (mutase rxn) (EC 5.4.99.18), encoded by WP_015520509.1.
- L-Aspartate + Carbamoyl phosphate -> N-Carbamoyl-L-aspartate + H+ + Phosphate in the cytosol. Aspartate carbamoyltransferase (EC 2.1.3.2), encoded by WP_006859159.1 and WP_044999547.1.
- (S)-Dihydroorotate + H2O <-> N-Carbamoyl-L-aspartate + H+ in the cytosol. Dihydroorotase (EC 3.5.2.3), encoded by WP_006855810.1.
- (S)-Dihydroorotate + O2 -> Hydrogen peroxide + Orotate in the cytosol. Dihydoorotic acid dehydrogenase  irreversible (EC 1.3.99.11), encoded by WP_006855808.1 and WP_006855809.1.
- Orotidine 5'-phosphate + Diphosphate <-> Orotate + 5-Phospho-alpha-D-ribose 1-diphosphate in the cytosol. Orotate phosphoribosyltransferase (EC 2.4.2.10), encoded by WP_015559808.1.
- L-Glutamine + H2O + 5-Phospho-alpha-D-ribose 1-diphosphate -> L-Glutamate + Diphosphate + 5-Phospho-beta-D-ribosylamine in the cytosol. Glutamine phosphoribosyldiphosphate amidotransferase (EC 2.4.2.14), encoded by WP_015521580.1.
- ATP + Glycine + 5-Phospho-beta-D-ribosylamine <-> ADP + N1-(5-Phospho-D-ribosyl)glycinamide + H+ + Phosphate in the cytosol. Phosphoribosylglycinamide synthase (EC 6.3.4.13), encoded by WP_006855638.1.
- H2O + IMP + Nicotinamide adenine dinucleotide -> H+ + Nicotinamide adenine dinucleotide - reduced + Xanthosine 5'-phosphate in the cytosol. IMP dehydrogenase (EC 1.1.1.205), encoded by WP_006856976.1.
- ATP + L-Glutamine + H2O + Xanthosine 5'-phosphate -> AMP + L-Glutamate + GMP + 2 H+ + Diphosphate in the cytosol. GMP synthase (EC 6.3.5.2), encoded by WP_006855146.1.
- DATP + GMP <-> DADP + GDP in the cytosol. Guanylate kinase  GMPdATP (EC 2.7.4.8), encoded by WP_006856055.1.
- H+ + Orotidine 5'-phosphate -> CO2 + UMP in the cytosol. Orotidine-5'-phosphate decarboxylase (EC 4.1.1.23), encoded by WP_006857878.1.
- 5-amino-1-(5-phospho-D-ribosyl)imidazole-4-carboxylate + L-Aspartate + ATP -> (S)-2-[5-Amino-1-(5-phospho-D-ribosyl)imidazole-4-carboxamido]succinate + ADP + H+ + Phosphate in the cytosol. Phosphoribosylaminoimidazolesuccinocarboxamide synthase (EC 6.3.2.6), encoded by WP_006858153.1.

Genes: WP_015561450.1, WP_006856151.1, WP_006858550.1, WP_015520509.1, WP_006859159.1, WP_044999547.1, WP_006855808.1, WP_006855809.1, WP_006855810.1, WP_006855640.1, WP_006856055.1, WP_015521580.1, WP_006855146.1, WP_006856976.1, WP_006857878.1, WP_015559808.1, WP_006855638.1, WP_006858153.1, WP_006858156.1

Subsystem: Purine and Pyrimidine Biosynthesis